Alanine and Aspartate Metabolism in an organism or community that the file does not name
Subsystem of P1_H11 (Mvgnu/glyclact), a genome-scale metabolic model of an organism or community that the file does not name. It holds 8 reactions and 14 genes.
The model file names no subsystems; reactions are grouped by the subsystem or pathway that their identifiers have in BiGG, VMH, KEGG or MetaCyc, so a group may be only a fragment of its pathway.

1. Alanine racemase (ALAR), EC 5.1.1.1
   L-Alanine <-> D-Alanine  (cytosol)
   Genes: NHGGOKFI_01866 or NHGGOKFI_02146 or NHGGOKFI_04180

2. D-Amino acid dehydrogenase (DAAD), EC 1.4.99.1
   D-Alanine + Flavin adenine dinucleotide oxidized + H2O -> Flavin adenine dinucleotide reduced + Ammonium + Pyruvate  (cytosol)
   Genes: NHGGOKFI_02147

3. L-alanine transaminase (ALATA_L), EC 2.6.1.2
   2-Oxoglutarate + L-Alanine <-> L-Glutamate + Pyruvate  (cytosol)
   Genes: NHGGOKFI_02664 or NHGGOKFI_04474

4. Aspartate transaminase (ASPTA), EC 2.6.1.1
   2-Oxoglutarate + L-Aspartate <-> L-Glutamate + Oxaloacetate  (cytosol)
   Genes: NHGGOKFI_00763 or NHGGOKFI_01089 or NHGGOKFI_04177

5. L-asparaginase (ASNN), EC 3.5.1.1, 3.5.1.38, 3.5.5.4
   L-Asparagine + H2O -> L-Aspartate + Ammonium  (cytosol)
   Genes: NHGGOKFI_00577 or NHGGOKFI_00884

6. Asparagine synthase (glutamine-hydrolysing) (ASNS1), EC 6.3.5.4
   L-Aspartate + ATP + L-Glutamine + H2O -> AMP + L-Asparagine + L-Glutamate + H+ + Diphosphate  (cytosol)
   Genes: NHGGOKFI_01034

7. Asparagine synthetase (ASNS2), EC 6.3.1.1, 6.3.5.4
   L-Aspartate + ATP + Ammonium -> AMP + L-Asparagine + H+ + Diphosphate  (cytosol)
   Genes: NHGGOKFI_01034 or NHGGOKFI_03239

8. L-aspartase (ASPT), EC 4.3.1.1
   L-Aspartate -> Fumarate + Ammonium  (cytosol)
   Genes: NHGGOKFI_04513

Genes: NHGGOKFI_01866, NHGGOKFI_02146, NHGGOKFI_04180, NHGGOKFI_02664, NHGGOKFI_04474, NHGGOKFI_00577, NHGGOKFI_00884, NHGGOKFI_01034, NHGGOKFI_03239, NHGGOKFI_04513, NHGGOKFI_00763, NHGGOKFI_01089, NHGGOKFI_04177, NHGGOKFI_02147